adenine salvage in an organism or community that the file does not name
Subsystem of bin_016 (David-Lee86/min-com-choc), a genome-scale metabolic model of an organism or community that the file does not name. It holds 3 reactions and 5 genes.

1. AMP:pyrophosphate phosphoribosyltransferase
   adenine + 5-phospho-α-D-ribose 1-diphosphate → AMP + diphosphate  (cytosol)
   Genes: bin_016_contig64_45415_45933_+

2. Adenine aminohydrolase
   H+ + H2O + adenine → ammonium + hypoxanthine  (cytosol)
   Genes: bin_016_contig56_12079_13770_-

3. IMP:pyrophosphate phosphoribosyltransferase
   hypoxanthine + 5-phospho-α-D-ribose 1-diphosphate → IMP + diphosphate  (cytosol)
   Genes: (bin_016_contig42_12014_12355_-) or (bin_016_contig42_10420_10959_-) or (bin_016_contig42_10956_12014_-)

Genes: bin_016_contig42_12014_12355_-, bin_016_contig42_10420_10959_-, bin_016_contig42_10956_12014_-, bin_016_contig64_45415_45933_+, bin_016_contig56_12079_13770_-